Butanoate metabolism in Lactobacillus rhamnosus Lc 705
Subsystem of AGORA2 Lactobacillus rhamnosus Lc 705, a genome-scale metabolic model of Lactobacillus rhamnosus Lc 705, version 2.01. It holds 4 reactions and 4 genes.
Reactions are grouped by the subsystem they have in other AGORA2 strains.

1. acetolactate decarboxylase (ACLDC), EC 4.1.1.5
   (S)-2-Acetolactate + H+ -> (R)-Acetoin + CO2  (cytoplasm)
   Genes: LC705_RS09000 or budA
   MetaNetX MNXR79588

2. acetoin dehydrogenase complex (ACTNDH), EC 2.3.1.190
   (R)-Acetoin + CoA + NAD+ <-> Acetaldehyde + Acetyl-CoA + H+ + NADH  (cytoplasm)
   MetaNetX MNXR9077

3. R R butanediol dehydrogenase (BTDD_RR), EC 1.1.1.4
   R R 2 3 Butanediol + NAD+ <-> (R)-Acetoin + H+ + NADH  (cytoplasm)
   MetaNetX MNXR79587

4. succinate-semialdehyde dehydrogenase (NAD), reversible (SSALxr), EC 1.2.1.16, 1.2.1.24
   H2O + NAD+ + Succinic semialdehyde <-> 2 H+ + NADH + Succinate  (cytoplasm)
   Genes: LC705_RS10800 or EL173_RS01310
   MetaNetX MNXR4909